Path2Models BMID000000142384: Lysine degradation
Organism: Eubacterium rectale DSM 17629
4 reactions and 4 genes.
The model assigns no subsystems; reactions are grouped by the KEGG pathway of their KEGG reaction, so a group may be only a fragment of its pathway. Arrows are two-way because the pipeline did not curate directions.

1. Acetyl-CoA:acetyl-CoA C-acetyltransferase, EC 2.3.1.16, 2.3.1.9
   CoA + acetoacetyl-CoA(4-) <=> 2 acetyl-CoA(4-)  (intracellular)
   Genes: EUR_03510

2. L-2-aminoadipate:2-oxoglutarate aminotransferase, EC 2.6.1.39
   2-oxoglutarate + L-2-aminoadipate <=> 2-oxoadipate(2-) + L-glutamate  (intracellular)
   Genes: EUR_17010

3. (S)-3-Hydroxybutanoyl-CoA:NAD+ oxidoreductase, EC 1.1.1.157, 1.1.1.211, 1.1.1.35
   H(+) + NADH(2-) + acetoacetyl-CoA(4-) <=> (S)-3-hydroxybutanoyl-CoA(4-) + NAD(+)  (intracellular)
   Genes: EUR_03520

4. (S)-3-Hydroxybutanoyl-CoA hydro-lyase, EC 4.2.1.-, 4.2.1.116, 4.2.1.17, 4.2.1.55
   H2O + crotonoyl-CoA(4-) <=> (S)-3-hydroxybutanoyl-CoA(4-)  (intracellular)
   Genes: EUR_20510